One subsystem of Path2Models BMID000000140271, a genome-scale metabolic model of Ferrimonas balearica (strain DSM 9799 / CCM 4581 / PAT): 25 reactions and 17 genes.
The model assigns no subsystems; reactions are grouped by the KEGG pathway of their KEGG reaction, so a group may be only a fragment of its pathway. Arrows are two-way because the pipeline did not curate directions.

reaction | equation | compartment | EC | gene rule | PMID
butanoyl-CoA:acetyl-CoA C-butanoyltransferase | CoA + 3-oxohexanoyl-CoA ⇌ acetyl-CoA(4-) + butanoyl-CoA | intracellular | 2.3.1.155, 2.3.1.16, 2.3.1.9 | FBAL_RS05260 [Fbal_1018] or fadA [Fbal_0011] or fadI [Fbal_2631] | -
Hexanoyl-CoA:acetyl-CoA C-acyltransferase | CoA + 3-oxooctanoyl-CoA ⇌ acetyl-CoA(4-) + hexanoyl-CoA | intracellular | 2.3.1.155, 2.3.1.16, 2.3.1.9 | fadA [Fbal_0011] or fadI [Fbal_2631] | -
Octanoyl-CoA:acetyl-CoA C-acyltransferase | CoA + 3-oxodecanoyl-CoA ⇌ acetyl-CoA(4-) + octanoyl-CoA(4-) | intracellular | 2.3.1.155, 2.3.1.16, 2.3.1.9 | fadA [Fbal_0011] or fadI [Fbal_2631] | -
Decanoyl-CoA:acetyl-CoA C-acyltransferase | CoA + 3-oxolauroyl-CoA ⇌ acetyl-CoA(4-) + decanoyl-CoA | intracellular | 2.3.1.155, 2.3.1.16, 2.3.1.9 | fadA [Fbal_0011] or fadI [Fbal_2631] | -
Lauroyl-CoA:acetyl-CoA C-acyltransferase | CoA + 3-oxotetradecanoyl-CoA ⇌ acetyl-CoA(4-) + lauroyl-CoA(4-) | intracellular | 2.3.1.155, 2.3.1.16, 2.3.1.9 | fadA [Fbal_0011] or fadI [Fbal_2631] | -
myristoyl-CoA:acetylCoA C-myristoyltransferase | CoA + 3-oxopalmitoyl-CoA(4-) ⇌ acetyl-CoA(4-) + myristoyl-CoA(4-) | intracellular | 2.3.1.155, 2.3.1.16, 2.3.1.9 | fadA [Fbal_0011] or fadI [Fbal_2631] | -
trans-Tetradec-2-enoyl-CoA reductase | H(+) + NADPH + trans-tetradec-2-enoyl-CoA ⇌ myristoyl-CoA(4-) + NADP(+) | intracellular | 1.3.1.38, 1.3.1.8 | fadE [Fbal_2271] | -
hexadecanoyl-CoA:NADP+ trans-2-oxidoreductase | H(+) + (E)-hexadec-2-enoyl-CoA + NADPH ⇌ NADP(+) + palmitoyl-CoA | intracellular | 1.3.1.38, 1.3.1.8 | fadE [Fbal_2271] | -
trans-Dodec-2-enoyl-CoA reductase | H(+) + NADPH + trans-dodec-2-enoyl-CoA(4-) ⇌ lauroyl-CoA(4-) + NADP(+) | intracellular | 1.3.1.38, 1.3.1.8 | fadE [Fbal_2271] | -
trans-Dec-2-enoyl-CoA reductase | H(+) + trans-dec-2-enoyl-CoA + NADPH ⇌ decanoyl-CoA + NADP(+) | intracellular | 1.3.1.38, 1.3.1.8 | fadE [Fbal_2271] | -
trans-Oct-2-enoyl-CoA reductase | H(+) + NADPH + trans-oct-2-enoyl-CoA ⇌ octanoyl-CoA(4-) + NADP(+) | intracellular | 1.3.1.38, 1.3.1.8 | fadE [Fbal_2271] | -
trans-Hex-2-enoyl-CoA reductase | H(+) + NADPH + trans-hex-2-enoyl-CoA ⇌ NADP(+) + hexanoyl-CoA | intracellular | 1.3.1.38, 1.3.1.8 | fadE [Fbal_2271] | -
Palmitoyl-CoA hydrolase | H2O + palmitoyl-CoA ⇌ H(+) + palmitate + CoA | intracellular | 3.1.2.2, 3.1.2.22 | yciA [Fbal_2934] or tesB [Fbal_1001] or FBAL_RS13100 [Fbal_2570] or FBAL_RS06860 [Fbal_1347] or fadD [Fbal_1719] or fadD [Fbal_1722] or FBAL_RS15530 [Fbal_3026] or FBAL_RS19270 [Fbal_3779] | -
(S)-hydroxyhexanoyl-CoA:NAD+ oxidoreductase | H(+) + NADH(2-) + 3-oxohexanoyl-CoA ⇌ (S)-3-hydroxyhexanoyl-CoA + NAD(+) | intracellular | 1.1.1.211, 1.1.1.35 | fadB [Fbal_0012] or fadJ [Fbal_2630] | -
(S)-Hydroxyhexanoyl-CoA hydro-lyase | H2O + trans-hex-2-enoyl-CoA ⇌ (S)-3-hydroxyhexanoyl-CoA | intracellular | 4.2.1.-, 4.2.1.17, 4.2.1.74 | fadB [Fbal_0012] or fadJ [Fbal_2630] | -
(S)-hydroxyoctanoyl-CoA:NAD+ oxidoreductase | H(+) + NADH(2-) + 3-oxooctanoyl-CoA ⇌ (S)-3-hydroxyoctanoyl-CoA + NAD(+) | intracellular | 1.1.1.211, 1.1.1.35 | fadB [Fbal_0012] or fadJ [Fbal_2630] | -
(S)-Hydroxyoctanoyl-CoA hydro-lyase | H2O + trans-oct-2-enoyl-CoA ⇌ (S)-3-hydroxyoctanoyl-CoA | intracellular | 4.2.1.17, 4.2.1.74 | fadB [Fbal_0012] or fadJ [Fbal_2630] | -
(S)-hydroxydecanoyl-CoA:NAD+ oxidoreductase | H(+) + NADH(2-) + 3-oxodecanoyl-CoA ⇌ (S)-3-hydroxydecanoyl-CoA + NAD(+) | intracellular | 1.1.1.211, 1.1.1.35 | fadB [Fbal_0012] or fadJ [Fbal_2630] | -
(S)-Hydroxydecanoyl-CoA hydro-lyase | H2O + trans-dec-2-enoyl-CoA ⇌ (S)-3-hydroxydecanoyl-CoA | intracellular | 4.2.1.17, 4.2.1.74 | fadB [Fbal_0012] or fadJ [Fbal_2630] or MetaCyc_GHY2_1067_MONOMER or MetaCyc_GHY2_3407_MONOMER or MetaCyc_GHY2_1066_MONOMER or MetaCyc_GHY2_3425_MONOMER | -
(S)-3-hydroxydodecanoyl-CoA:NAD+ oxidoreductase | H(+) + NADH(2-) + 3-oxolauroyl-CoA ⇌ (S)-3-hydroxylauroyl-CoA + NAD(+) | intracellular | 1.1.1.211, 1.1.1.35 | fadB [Fbal_0012] or fadJ [Fbal_2630] | -
(S)-3-Hydroxydodecanoyl-CoA hydro-lyase | H2O + trans-dodec-2-enoyl-CoA(4-) ⇌ (S)-3-hydroxylauroyl-CoA | intracellular | 4.2.1.17, 4.2.1.74 | fadB [Fbal_0012] or fadJ [Fbal_2630] | -
(S)-3-Hydroxytetradecanoyl-CoA:NAD+ oxidoreductase | H(+) + NADH(2-) + 3-oxotetradecanoyl-CoA ⇌ (S)-3-hydroxytetradecanoyl-CoA + NAD(+) | intracellular | 1.1.1.211, 1.1.1.35 | fadB [Fbal_0012] or fadJ [Fbal_2630] | -
(S)-3-Hydroxytetradecanoyl-CoA hydro-lyase | H2O + trans-tetradec-2-enoyl-CoA ⇌ (S)-3-hydroxytetradecanoyl-CoA | intracellular | 4.2.1.17, 4.2.1.74 | fadB [Fbal_0012] or fadJ [Fbal_2630] | -
(S)-3-Hydroxyhexadecanoyl-CoA:NAD+ oxidoreductase | H(+) + NADH(2-) + 3-oxopalmitoyl-CoA(4-) ⇌ NAD(+) + (S)-3-hydroxypalmitoyl-CoA | intracellular | 1.1.1.211, 1.1.1.35 | fadB [Fbal_0012] or fadJ [Fbal_2630] | -
(S)-3-Hydroxyhexadecanoyl-CoA hydro-lyase | H2O + (E)-hexadec-2-enoyl-CoA ⇌ (S)-3-hydroxypalmitoyl-CoA | intracellular | 4.2.1.17, 4.2.1.74 | fadB [Fbal_0012] or fadJ [Fbal_2630] | -

Subsystem: Fatty acid elongation